Fatty acid elongation - Streptococcus agalactiae 09mas018883
KEGG pathway sagm00062
Organism: Streptococcus agalactiae 09mas018883 (Prokaryotes > Bacteria > Bacilli > Streptococcus)
Derived from the reference map by orthology, which does not show that the pathway is active here.
Class: Metabolism > Lipid metabolism

[Reactions]
3-Oxoacyl-CoA <=> (3S)-3-Hydroxyacyl-CoA. (3S)-3-Hydroxyacyl-CoA + NAD+ <=> 3-Oxoacyl-CoA + NADH + H+ (R01778, EC 1.1.1.35). Catalysed by 3-hydroxyacyl-CoA dehydrogenase: 3-hydroxybutyryl-CoA dehydrogenase (BSA_17310).
3-Oxohexanoyl-CoA <=> (S)-Hydroxyhexanoyl-CoA. (S)-Hydroxyhexanoyl-CoA + NAD+ <=> 3-Oxohexanoyl-CoA + NADH + H+ (R04748, EC 1.1.1.35). Catalysed by 3-hydroxyacyl-CoA dehydrogenase: 3-hydroxybutyryl-CoA dehydrogenase.
3-Oxooctanoyl-CoA <=> (S)-3-Hydroxyoctanoyl-CoA. (S)-3-Hydroxyoctanoyl-CoA + NAD+ <=> 3-Oxooctanoyl-CoA + NADH + H+ (R04745, EC 1.1.1.35). Catalysed by 3-hydroxyacyl-CoA dehydrogenase: 3-hydroxybutyryl-CoA dehydrogenase.
3-Oxodecanoyl-CoA <=> (S)-Hydroxydecanoyl-CoA. (S)-Hydroxydecanoyl-CoA + NAD+ <=> 3-Oxodecanoyl-CoA + NADH + H+ (R04743, EC 1.1.1.35). Catalysed by 3-hydroxyacyl-CoA dehydrogenase: 3-hydroxybutyryl-CoA dehydrogenase.
3-Oxododecanoyl-CoA <=> (S)-3-Hydroxydodecanoyl-CoA. (S)-3-Hydroxydodecanoyl-CoA + NAD+ <=> 3-Oxododecanoyl-CoA + NADH + H+ (R04741, EC 1.1.1.35). Catalysed by 3-hydroxyacyl-CoA dehydrogenase: 3-hydroxybutyryl-CoA dehydrogenase.
3-Oxotetradecanoyl-CoA <=> (S)-3-Hydroxytetradecanoyl-CoA. (S)-3-Hydroxytetradecanoyl-CoA + NAD+ <=> 3-Oxotetradecanoyl-CoA + NADH (R04739, EC 1.1.1.35). Catalysed by 3-hydroxyacyl-CoA dehydrogenase: 3-hydroxybutyryl-CoA dehydrogenase.
3-Oxopalmitoyl-CoA <=> (S)-3-Hydroxyhexadecanoyl-CoA. (S)-3-Hydroxyhexadecanoyl-CoA + NAD+ <=> 3-Oxopalmitoyl-CoA + NADH + H+ (R04737, EC 1.1.1.35). Catalysed by 3-hydroxyacyl-CoA dehydrogenase: 3-hydroxybutyryl-CoA dehydrogenase.
